One subsystem of Lactobacillus rhamnosus HN001 (Tjmoutinho/Lactobacillus), a genome-scale metabolic model of Lacticaseibacillus rhamnosus HN001: 4 reactions and 3 genes.
The model file names no subsystems; reactions are grouped by the subsystem or pathway that their identifiers have in BiGG, VMH, KEGG or MetaCyc, so a group may be only a fragment of its pathway.

reaction | equation | compartment | EC | gene rule | PMID
beta-D-Galactosyl-1,4-beta-D-glucosylceramide galactohydrolase | H2O + LacCer <-> Galactose + Glucocerebroside | cytosol | 3.2.1.23 | 486408_._6_._peg_._2360 | -
beta-D-Galactosyl-1,4-beta-D-glucosylceramide galactohydrolase | H2O + LacCer <-> beta D-Galactose + Glucocerebroside | cytosol | 3.2.1.23 | 486408_._6_._peg_._2360 | -
Sphingomyelin cholinephosphohydrolase | H2O + Sphingomyelin <-> H+ + Ceramide + Phosphocholine | cytosol | 3.1.4.12 | 486408_._6_._peg_._1820 | -
Acylneuraminyl hydrolase | Neu5Ac + Cerebroside <-> H2O + GM4 | cytosol | 3.2.1.18 | 486408_._6_._peg_._78 | -

Genes: 486408_._6_._peg_._2360, 486408_._6_._peg_._1820, 486408_._6_._peg_._78

Subsystem: Sphingolipid metabolism